Membrane Lipid Metabolism in an organism or community that the file does not name
Subsystem of Halomonas_M9 (EnuhBlaise/Halomonas-elongata-Genome-Scale-Model), a genome-scale metabolic model of an organism or community that the file does not name. It holds 57 reactions and 31 genes.
The model file names no subsystems; reactions are grouped by the subsystem or pathway that their identifiers have in BiGG, VMH, KEGG or MetaCyc, so a group may be only a fragment of its pathway.

1. Acyl-CoA dehydrogenase (butanoyl-CoA), EC 1.3.99.3
   Butanoyl-CoA + Flavin adenine dinucleotide oxidized <=> Crotonoyl-CoA + Flavin adenine dinucleotide reduced  (cytosol)
   Genes: fig_6666666_879901_peg_1395 or fig_6666666_879901_peg_2304 or fig_6666666_879901_peg_3261 or fig_6666666_879901_peg_3738 or fig_6666666_879901_peg_403

2. 3-hydroxyacyl-CoA dehydratase (3-hydroxybutanoyl-CoA), EC 4.2.1.55
   (S)-3-Hydroxybutanoyl-CoA <=> Crotonoyl-CoA + H2O  (cytosol)
   Genes: fig_6666666_879901_peg_1330 or fig_6666666_879901_peg_2359 or fig_6666666_879901_peg_3259 or fig_6666666_879901_peg_3429

3. Acyl-CoA dehydrogenase (hexanoyl-CoA), EC 1.3.99.3
   Flavin adenine dinucleotide oxidized + Hexanoyl-CoA (n-C6:0CoA) <=> Flavin adenine dinucleotide reduced + Trans-Hex-2-enoyl-CoA  (cytosol)
   Genes: fig_6666666_879901_peg_1395 or fig_6666666_879901_peg_2304 or fig_6666666_879901_peg_3261 or fig_6666666_879901_peg_3738 or fig_6666666_879901_peg_403

4. 3-hydroxyacyl-CoA dehydratase (3-hydroxyhexanoyl-CoA), EC 4.2.1.74
   (S)-3-Hydroxyhexanoyl-CoA <=> H2O + Trans-Hex-2-enoyl-CoA  (cytosol)
   Genes: fig_6666666_879901_peg_2359 or fig_6666666_879901_peg_3259 or fig_6666666_879901_peg_3429

5. Acyl-CoA dehydrogenase (octanoyl-CoA), EC 1.3.99.3
   Flavin adenine dinucleotide oxidized + Octanoyl-CoA (n-C8:0CoA) <=> Flavin adenine dinucleotide reduced + Trans-Oct-2-enoyl-CoA  (cytosol)
   Genes: fig_6666666_879901_peg_1395 or fig_6666666_879901_peg_2304 or fig_6666666_879901_peg_3261 or fig_6666666_879901_peg_3738 or fig_6666666_879901_peg_403

6. 3-hydroxyacyl-CoA dehydratase (3-hydroxyoctanoyl-CoA), EC 4.2.1.74
   (S)-3-Hydroxyoctanoyl-CoA <=> H2O + Trans-Oct-2-enoyl-CoA  (cytosol)
   Genes: fig_6666666_879901_peg_2359 or fig_6666666_879901_peg_3259 or fig_6666666_879901_peg_3429

7. Acyl-CoA dehydrogenase (dodecanoyl-CoA), EC 1.3.99.3
   Dodecanoyl-CoA (n-C12:0CoA) + Flavin adenine dinucleotide oxidized => Trans-Dodec-2-enoyl-CoA + Flavin adenine dinucleotide reduced  (cytosol)
   Genes: fig_6666666_879901_peg_1395 or fig_6666666_879901_peg_2304 or fig_6666666_879901_peg_3261 or fig_6666666_879901_peg_3738 or fig_6666666_879901_peg_403

8. 3-hydroxyacyl-CoA dehydratase (3-hydroxydodecanoyl-CoA), EC 4.2.1.74
   (S)-3-Hydroxydodecanoyl-CoA <=> Trans-Dodec-2-enoyl-CoA + H2O  (cytosol)
   Genes: fig_6666666_879901_peg_2359 or fig_6666666_879901_peg_3259 or fig_6666666_879901_peg_3429

9. Acyl-CoA dehydrogenase (tetradecanoyl-CoA), EC 1.3.99.3
   Flavin adenine dinucleotide oxidized + Tetradecanoyl-CoA (n-C14:0CoA) <=> Flavin adenine dinucleotide reduced + Trans-Tetradec-2-enoyl-CoA  (cytosol)
   Genes: fig_6666666_879901_peg_1395 or fig_6666666_879901_peg_2304 or fig_6666666_879901_peg_3261 or fig_6666666_879901_peg_3738 or fig_6666666_879901_peg_403

10. 3-cis-2-trans-enoyl-CoA isomerase, EC 5.3.3.8
   Tetradecenoyl-CoA (n-C14:1CoA) <=> Trans-Tetradec-2-enoyl-CoA  (cytosol)
   Genes: fig_6666666_879901_peg_3259 or fig_6666666_879901_peg_3429 or fig_6666666_879901_peg_4026

11. 3-hydroxyacyl-CoA dehydratase (3-hydroxytetradecanoyl-CoA), EC 4.2.1.74
   (S)-3-Hydroxytetradecanoyl-CoA <=> H2O + Trans-Tetradec-2-enoyl-CoA  (cytosol)
   Genes: fig_6666666_879901_peg_2359 or fig_6666666_879901_peg_3259 or fig_6666666_879901_peg_3429

12. Acyl-CoA dehydrogenase (octadecanoyl-CoA)
   Flavin adenine dinucleotide oxidized + Stearoyl-CoA (n-C18:0CoA) <=> Flavin adenine dinucleotide reduced + Trans-Octadec-2-enoyl-CoA  (cytosol)
   Genes: fig_6666666_879901_peg_1395 or fig_6666666_879901_peg_2304 or fig_6666666_879901_peg_3261 or fig_6666666_879901_peg_3738 or fig_6666666_879901_peg_403

13. 3-cis-2-trans-enoyl-CoA isomerase, EC 5.3.3.8
   Octadecenoyl-CoA (n-C18:1CoA) <=> Trans-Octadec-2-enoyl-CoA  (cytosol)
   Genes: fig_6666666_879901_peg_3259 or fig_6666666_879901_peg_3429 or fig_6666666_879901_peg_4026

14. 3-hydroxyacyl-CoA dehydratase (3-hydroxyoctadecanoyl-CoA), EC 4.2.1.134
   (S)-3-Hydroxyoctadecanoyl-CoA <=> H2O + Trans-Octadec-2-enoyl-CoA  (cytosol)
   Genes: fig_6666666_879901_peg_3259 or fig_6666666_879901_peg_3429

15. 3-cis-2-trans-enoyl-CoA isomerase, EC 5.3.3.8
   Hexadecenoyl-CoA (n-C16:1CoA) <=> Trans-Hexadec-2-enoyl-CoA  (cytosol)
   Genes: fig_6666666_879901_peg_3259 or fig_6666666_879901_peg_3429 or fig_6666666_879901_peg_4026

16. Acyl-CoA dehydrogenase (hexadecanoyl-CoA), EC 1.3.99.3
   Flavin adenine dinucleotide oxidized + Palmitoyl-CoA (n-C16:0CoA) <=> Flavin adenine dinucleotide reduced + Trans-Hexadec-2-enoyl-CoA  (cytosol)
   Genes: fig_6666666_879901_peg_1395 or fig_6666666_879901_peg_2304 or fig_6666666_879901_peg_3261 or fig_6666666_879901_peg_3738 or fig_6666666_879901_peg_403

17. 3-hydroxyacyl-CoA dehydratase (3-hydroxyhexadecanoyl-CoA), EC 4.2.1.74
   (S)-3-Hydroxyhexadecanoyl-CoA <=> H2O + Trans-Hexadec-2-enoyl-CoA  (cytosol)
   Genes: fig_6666666_879901_peg_2359 or fig_6666666_879901_peg_3259 or fig_6666666_879901_peg_3429

18. Acetyl-CoA C-acetyltransferase, EC 2.3.1.9
   2 Acetyl-CoA <=> Acetoacetyl-CoA + Coenzyme A  (cytosol)
   Genes: fig_6666666_879901_peg_2360 or fig_6666666_879901_peg_3162 or fig_6666666_879901_peg_3266 or fig_6666666_879901_peg_3280

19. 3-hydroxyacyl-CoA dehydrogenase (acetoacetyl-CoA), EC 1.1.1.35
   Acetoacetyl-CoA + H+ + Nicotinamide adenine dinucleotide - reduced <=> (S)-3-Hydroxybutanoyl-CoA + Nicotinamide adenine dinucleotide  (cytosol)
   Genes: fig_6666666_879901_peg_1104

20. 3-hydroxyacyl-CoA dehydrogenase (acetoacetyl-CoA), EC 1.1.1.35
   (S)-3-Hydroxybutanoyl-CoA + Nicotinamide adenine dinucleotide => Acetoacetyl-CoA + H+ + Nicotinamide adenine dinucleotide - reduced  (cytosol)
   Genes: fig_6666666_879901_peg_1330 or fig_6666666_879901_peg_2359 or fig_6666666_879901_peg_3260 or fig_6666666_879901_peg_4026

21. 3-ketoacyl-CoA thiolase, EC 2.3.1.9
   Acetoacetyl-CoA + Coenzyme A => 2 Acetyl-CoA  (cytosol)
   Genes: fig_6666666_879901_peg_1830 or fig_6666666_879901_peg_2360

22. Acetyl-CoA C-acyltransferase (butanoyl-CoA) (r), EC 2.3.1.9
   Acetyl-CoA + Butanoyl-CoA <=> 3-Oxohexanoyl-CoA + Coenzyme A  (cytosol)
   Genes: fig_6666666_879901_peg_2360

23. 3-hydroxyacyl-CoA dehydrogenase (3-oxohexanoyl-CoA), EC 1.1.1.35
   3-Oxohexanoyl-CoA + H+ + Nicotinamide adenine dinucleotide - reduced <=> (S)-3-Hydroxyhexanoyl-CoA + Nicotinamide adenine dinucleotide  (cytosol)
   Genes: fig_6666666_879901_peg_1104

24. 3-hydroxyacyl-CoA dehydrogenase (3-oxohexanoyl-CoA), EC 1.1.1.35
   (S)-3-Hydroxyhexanoyl-CoA + Nicotinamide adenine dinucleotide => 3-Oxohexanoyl-CoA + H+ + Nicotinamide adenine dinucleotide - reduced  (cytosol)
   Genes: fig_6666666_879901_peg_2359 or fig_6666666_879901_peg_3260 or fig_6666666_879901_peg_4026

25. Acetyl-CoA C-acyltransferase (hexanoyl-CoA) (r), EC 2.3.1.9
   Acetyl-CoA + Hexanoyl-CoA (n-C6:0CoA) <=> 3-Oxooctanoyl-CoA + Coenzyme A  (cytosol)
   Genes: fig_6666666_879901_peg_2360

26. 3-hydroxyacyl-CoA dehydrogenase (3-oxooctanoyl-CoA), EC 1.1.1.35
   3-Oxooctanoyl-CoA + H+ + Nicotinamide adenine dinucleotide - reduced <=> (S)-3-Hydroxyoctanoyl-CoA + Nicotinamide adenine dinucleotide  (cytosol)
   Genes: fig_6666666_879901_peg_1104

27. 3-hydroxyacyl-CoA dehydrogenase (3-oxooctanoyl-CoA), EC 1.1.1.35
   (S)-3-Hydroxyoctanoyl-CoA + Nicotinamide adenine dinucleotide => 3-Oxooctanoyl-CoA + H+ + Nicotinamide adenine dinucleotide - reduced  (cytosol)
   Genes: fig_6666666_879901_peg_2359 or fig_6666666_879901_peg_3260 or fig_6666666_879901_peg_4026

28. Acetyl-CoA C-acyltransferase (octanoyl-CoA) (r), EC 2.3.1.9
   Acetyl-CoA + Octanoyl-CoA (n-C8:0CoA) <=> 3-Oxodecanoyl-CoA + Coenzyme A  (cytosol)
   Genes: fig_6666666_879901_peg_2360

29. 3-hydroxyacyl-CoA dehydrogenase (3-oxodecanoyl-CoA), EC 1.1.1.35
   3-Oxodecanoyl-CoA + H+ + Nicotinamide adenine dinucleotide - reduced <=> (S)-3-Hydroxydecanoyl-CoA + Nicotinamide adenine dinucleotide  (cytosol)
   Genes: fig_6666666_879901_peg_1104

30. 3-hydroxyacyl-CoA dehydratase (3-hydroxydecanoyl-CoA), EC 4.2.1.74
   (S)-3-Hydroxydecanoyl-CoA <=> Trans-Dec-2-enoyl-CoA + H2O  (cytosol)
   Genes: fig_6666666_879901_peg_2359 or fig_6666666_879901_peg_3259 or fig_6666666_879901_peg_3429

31. Acyl-CoA dehydrogenase (decanoyl-CoA), EC 1.3.99.3
   Decanoyl-CoA (n-C10:0CoA) + Flavin adenine dinucleotide oxidized <=> Trans-Dec-2-enoyl-CoA + Flavin adenine dinucleotide reduced  (cytosol)
   Genes: fig_6666666_879901_peg_1395 or fig_6666666_879901_peg_2304 or fig_6666666_879901_peg_3261 or fig_6666666_879901_peg_3738 or fig_6666666_879901_peg_403

32. 3-hydroxyacyl-CoA dehydrogenase (3-oxodecanoyl-CoA), EC 1.1.1.35
   (S)-3-Hydroxydecanoyl-CoA + Nicotinamide adenine dinucleotide => 3-Oxodecanoyl-CoA + H+ + Nicotinamide adenine dinucleotide - reduced  (cytosol)
   Genes: fig_6666666_879901_peg_2359 or fig_6666666_879901_peg_3260 or fig_6666666_879901_peg_4026

33. Acetyl-CoA C-acyltransferase (dodecanoyl-CoA) (r), EC 2.3.1.9
   Acetyl-CoA + Dodecanoyl-CoA (n-C12:0CoA) <=> 3-Oxotetradecanoyl-CoA + Coenzyme A  (cytosol)
   Genes: fig_6666666_879901_peg_2360

34. 3-hydroxyacyl-CoA dehydrogenase (3-oxotetradecanoyl-CoA), EC 1.1.1.35
   3-Oxotetradecanoyl-CoA + H+ + Nicotinamide adenine dinucleotide - reduced <=> (S)-3-Hydroxytetradecanoyl-CoA + Nicotinamide adenine dinucleotide  (cytosol)
   Genes: fig_6666666_879901_peg_1104

35. 3-hydroxyacyl-CoA dehydrogenase (3-oxotetradecanoyl-CoA), EC 1.1.1.35
   (S)-3-Hydroxytetradecanoyl-CoA + Nicotinamide adenine dinucleotide => 3-Oxotetradecanoyl-CoA + H+ + Nicotinamide adenine dinucleotide - reduced  (cytosol)
   Genes: fig_6666666_879901_peg_2359 or fig_6666666_879901_peg_3260 or fig_6666666_879901_peg_4026

36. Acetyl-CoA C-acyltransferase (tetradecanoyl-CoA) (r), EC 2.3.1.9
   Acetyl-CoA + Tetradecanoyl-CoA (n-C14:0CoA) <=> 3-Oxohexadecanoyl-CoA + Coenzyme A  (cytosol)
   Genes: fig_6666666_879901_peg_2360

37. 3-hydroxyacyl-CoA dehydrogenase (3-oxohexadecanoyl-CoA), EC 1.1.1.35
   3-Oxohexadecanoyl-CoA + H+ + Nicotinamide adenine dinucleotide - reduced <=> (S)-3-Hydroxyhexadecanoyl-CoA + Nicotinamide adenine dinucleotide  (cytosol)
   Genes: fig_6666666_879901_peg_1104

38. 3-hydroxyacyl-CoA dehydrogenase (3-oxohexadecanoyl-CoA), EC 1.1.1.35
   (S)-3-Hydroxyhexadecanoyl-CoA + Nicotinamide adenine dinucleotide => 3-Oxohexadecanoyl-CoA + H+ + Nicotinamide adenine dinucleotide - reduced  (cytosol)
   Genes: fig_6666666_879901_peg_2359 or fig_6666666_879901_peg_3260 or fig_6666666_879901_peg_4026

39. Acetyl-CoA acyltransferase (hexadecanoyl-CoA), (r)
   3-Oxooctadecanoyl-CoA + Coenzyme A <=> Acetyl-CoA + Palmitoyl-CoA (n-C16:0CoA)  (cytosol)
   Genes: fig_6666666_879901_peg_2360

40. Acetyl-CoA carboxylase, EC 6.4.1.2
   Acetyl-CoA + ATP + Bicarbonate => ADP + H+ + Malonyl-CoA + Phosphate  (cytosol)
   Genes: (fig_6666666_879901_peg_2334 and fig_6666666_879901_peg_2335) or (fig_6666666_879901_peg_1745 and fig_6666666_879901_peg_2334 and fig_6666666_879901_peg_82) or (fig_6666666_879901_peg_2334 and fig_6666666_879901_peg_2335 and fig_6666666_879901_peg_82)

41. Malonyl-CoA-ACP transacylase, EC 2.3.1.86
   Acyl carrier protein + Malonyl-CoA <=> Coenzyme A + Malonyl-[acyl-carrier protein]  (cytosol)
   Genes: fig_6666666_879901_peg_1975 or (fig_6666666_879901_peg_1975 and fig_6666666_879901_peg_1977)

42. Fatty acid biosynthesis (n-C12:0)
   Acetoacetyl-ACP + 14 H+ + 4 Malonyl-[acyl-carrier protein] + 10 Nicotinamide adenine dinucleotide phosphate - reduced => 4 Acyl carrier protein + 4 CO2 + Dodecanoyl-ACP (n-C12:0ACP) + 5 H2O + 10 Nicotinamide adenine dinucleotide phosphate  (cytosol)
   Genes: (fig_6666666_879901_peg_1976 and fig_6666666_879901_peg_1979) or (fig_6666666_879901_peg_1976 and fig_6666666_879901_peg_603)

43. Acetyl-CoA ACP transacylase, EC 2.3.1.86
   Acyl carrier protein + Acetyl-CoA <=> Acetyl-ACP + Coenzyme A  (cytosol)
   Genes: fig_6666666_879901_peg_1847 or fig_6666666_879901_peg_603 or fig_6666666_879901_peg_897 or (fig_6666666_879901_peg_1847 and fig_6666666_879901_peg_1977)

44. Beta-ketoacyl-ACP synthase, EC 2.3.1.86
   Acetyl-ACP + H+ + Malonyl-[acyl-carrier protein] => Acyl carrier protein + Acetoacetyl-ACP + CO2  (cytosol)
   Genes: fig_6666666_879901_peg_1847 or fig_6666666_879901_peg_1979 or fig_6666666_879901_peg_603 or fig_6666666_879901_peg_897

45. Fatty acid biosynthesis (n-C14:0)
   Acetoacetyl-ACP + 17 H+ + 5 Malonyl-[acyl-carrier protein] + 12 Nicotinamide adenine dinucleotide phosphate - reduced => 5 Acyl carrier protein + 5 CO2 + 6 H2O + Myristoyl-ACP (n-C14:0ACP) + 12 Nicotinamide adenine dinucleotide phosphate  (cytosol)
   Genes: fig_6666666_879901_peg_1324 or (fig_6666666_879901_peg_1976 and fig_6666666_879901_peg_1979) or (fig_6666666_879901_peg_1976 and fig_6666666_879901_peg_603)

46. Fatty acid biosynthesis (n-C14:1)
   Acetoacetyl-ACP + 16 H+ + 5 Malonyl-[acyl-carrier protein] + 11 Nicotinamide adenine dinucleotide phosphate - reduced => 5 Acyl carrier protein + 5 CO2 + 6 H2O + 11 Nicotinamide adenine dinucleotide phosphate + Cis-tetradec-7-enoyl-[acyl-carrier protein] (n-C14:1)  (cytosol)
   Genes: fig_6666666_879901_peg_1976 and fig_6666666_879901_peg_603

47. Fatty acid biosynthesis (n-C16:0)
   Acetoacetyl-ACP + 20 H+ + 6 Malonyl-[acyl-carrier protein] + 14 Nicotinamide adenine dinucleotide phosphate - reduced => 6 Acyl carrier protein + 6 CO2 + 7 H2O + 14 Nicotinamide adenine dinucleotide phosphate + Palmitoyl-ACP (n-C16:0ACP)  (cytosol)
   Genes: fig_6666666_879901_peg_1324 or (fig_6666666_879901_peg_1976 and fig_6666666_879901_peg_1979) or (fig_6666666_879901_peg_1976 and fig_6666666_879901_peg_603)

48. Fatty acid biosynthesis (n-C16:1)
   Acetoacetyl-ACP + 19 H+ + 6 Malonyl-[acyl-carrier protein] + 13 Nicotinamide adenine dinucleotide phosphate - reduced => 6 Acyl carrier protein + 6 CO2 + 7 H2O + Cis-hexadec-9-enoyl-[acyl-carrier protein] (n-C16:1) + 13 Nicotinamide adenine dinucleotide phosphate  (cytosol)
   Genes: fig_6666666_879901_peg_1976 and fig_6666666_879901_peg_603

49. Fatty acid biosynthesis (n-C18:1)
   Acetoacetyl-ACP + 22 H+ + 7 Malonyl-[acyl-carrier protein] + 15 Nicotinamide adenine dinucleotide phosphate - reduced => 7 Acyl carrier protein + 7 CO2 + 8 H2O + 15 Nicotinamide adenine dinucleotide phosphate + Cis-octadec-11-enoyl-[acyl-carrier protein] (n-C18:1)  (cytosol)
   Genes: fig_6666666_879901_peg_1324 or (fig_6666666_879901_peg_1976 and fig_6666666_879901_peg_1979 and fig_6666666_879901_peg_603)

50. 3-hydroxy-myristoyl-ACP synthesis
   Dodecanoyl-ACP (n-C12:0ACP) + 2 H+ + Malonyl-[acyl-carrier protein] + Nicotinamide adenine dinucleotide phosphate - reduced => (R)-3-Hydroxytetradecanoyl-[acyl-carrier protein] + Acyl carrier protein + CO2 + Nicotinamide adenine dinucleotide phosphate  (cytosol)
   Genes: fig_6666666_879901_peg_897 or (fig_6666666_879901_peg_1976 and fig_6666666_879901_peg_1979) or (fig_6666666_879901_peg_1976 and fig_6666666_879901_peg_603) or (fig_6666666_879901_peg_3114 and fig_6666666_879901_peg_897) or (fig_6666666_879901_peg_3264 and fig_6666666_879901_peg_897)

51. Beta-ketoacyl-ACP synthase (2), EC 2.3.1.180
   Acetyl-CoA + H+ + Malonyl-[acyl-carrier protein] => Acetoacetyl-ACP + CO2 + Coenzyme A  (cytosol)
   Genes: fig_6666666_879901_peg_1847 or fig_6666666_879901_peg_897

52. Malonyl-ACP decarboxylase, EC 4.1.1.87
   H+ + Malonyl-[acyl-carrier protein] => Acetyl-ACP + CO2  (cytosol)
   Genes: fig_6666666_879901_peg_1847 or fig_6666666_879901_peg_603 or fig_6666666_879901_peg_897

53. Acetyl-CoA C-acyltransferase (decanoyl-CoA) (r), EC 2.3.1.9
   3-Oxododecanoyl-CoA + Coenzyme A => Acetyl-CoA + Decanoyl-CoA (n-C10:0CoA)  (cytosol)
   Genes: fig_6666666_879901_peg_2360

54. 3-hydroxyacyl-CoA dehydrogenase (3-oxododecanoyl-CoA), EC 1.1.1.35
   3-Oxododecanoyl-CoA + H+ + Nicotinamide adenine dinucleotide - reduced <=> (S)-3-Hydroxydodecanoyl-CoA + Nicotinamide adenine dinucleotide  (cytosol)
   Genes: fig_6666666_879901_peg_1104

55. 3-hydroxyacyl-CoA dehydrogenase (3-oxododecanoyl-CoA), EC 1.1.1.35
   (S)-3-Hydroxydodecanoyl-CoA + Nicotinamide adenine dinucleotide => 3-Oxododecanoyl-CoA + H+ + Nicotinamide adenine dinucleotide - reduced  (cytosol)
   Genes: fig_6666666_879901_peg_2359 or fig_6666666_879901_peg_3260 or fig_6666666_879901_peg_4026

56. 3-hydroxyacyl-CoA dehydrogenase (3-oxooctadecanoyl-CoA), peroxisomal, EC 1.1.1.35
   3-Oxooctadecanoyl-CoA + H+ + Nicotinamide adenine dinucleotide - reduced <=> (S)-3-Hydroxyoctadecanoyl-CoA + Nicotinamide adenine dinucleotide  (cytosol)
   Genes: fig_6666666_879901_peg_1104

57. 3-hydroxyacyl-CoA dehydrogenase (3-oxooctadecanoyl-CoA), EC 1.1.1.35
   (S)-3-Hydroxyoctadecanoyl-CoA + Nicotinamide adenine dinucleotide => 3-Oxooctadecanoyl-CoA + H+ + Nicotinamide adenine dinucleotide - reduced  (cytosol)
   Genes: fig_6666666_879901_peg_4026

Genes: fig_6666666_879901_peg_2360, fig_6666666_879901_peg_3162, fig_6666666_879901_peg_3266, fig_6666666_879901_peg_3280, fig_6666666_879901_peg_2334, fig_6666666_879901_peg_2335, fig_6666666_879901_peg_1745, fig_6666666_879901_peg_82, fig_6666666_879901_peg_1395, fig_6666666_879901_peg_2304, fig_6666666_879901_peg_3261, fig_6666666_879901_peg_3738, fig_6666666_879901_peg_403, fig_6666666_879901_peg_1847, fig_6666666_879901_peg_603, fig_6666666_879901_peg_897, fig_6666666_879901_peg_1977, fig_6666666_879901_peg_1976, fig_6666666_879901_peg_1979, fig_6666666_879901_peg_1324, fig_6666666_879901_peg_3259, fig_6666666_879901_peg_3429, fig_6666666_879901_peg_4026, fig_6666666_879901_peg_1330, fig_6666666_879901_peg_2359, fig_6666666_879901_peg_1104, fig_6666666_879901_peg_3260, fig_6666666_879901_peg_3114, fig_6666666_879901_peg_3264, fig_6666666_879901_peg_1830, fig_6666666_879901_peg_1975